Pathway: Two-component system - Clostridium botulinum A3 Loch Maree
KEGG pathway cbl02020
Organism: Clostridium botulinum A3 Loch Maree (Prokaryotes > Bacteria > Clostridia > Clostridium)
Derived from the reference map by orthology, which does not show that the pathway is active here.
Class: Environmental Information Processing > Signal transduction

Two-component signal transduction systems enable bacteria to sense, respond, and adapt to changes in their environment or in their intracellular state. Each two-component system consists of a sensor protein-histidine kinase (HK) and a response regulator (RR). In the prototypical two-component pathway, the sensor HK phosphorylates its own conserved His residue in response to a signal(s) in the environment. Subsequently, the phosphoryl group of HK is transferred onto a specific Asp residue on the RR. The activated RR can then effect changes in cellular physiology, often by regulating gene expression. Two-component pathways thus often enable cells to sense and respond to stimuli by inducing changes in transcription.

[Interactions and regulation (reference wiring, genes placed by orthology)]
Orthophosphate is linked to CLK_1910 [phoR] (relation type not given).
CLK_1910 [phoR] activates CLK_1911 [phoB1] by phosphorylation.
CLK_3490 [cssS] activates CLK_3489 [cssR] by phosphorylation.
CLK_3489 [cssR] induces expression of CLK_3010 [degP].
rpoN induces expression of CLK_1297 [pilA].
CLK_0837 [yxdK]/CLK_3508 [yxdK] activates CLK_0836 [yxdJ]/CLK_3507 [yxdJ] by phosphorylation.
CLK_0836 [yxdJ]/CLK_3507 [yxdJ] induces expression of CLK_0838 [yxdL]/CLK_3510 [yxdL] and CLK_0839 [yxdM]/CLK_3511 [yxdM].
The complex of cheA + CLK_0094 [mcp] group (CLK_0094 [mcp], CLK_0133 [mcp], CLK_0798 [mcp], CLK_1004 [mcp], CLK_1037 [mcp], CLK_1128 [mcp], CLK_1155 [mcp], CLK_1374 [mcp], CLK_1454 [mcp], CLK_1848 [mcp], CLK_2180 [mcp], CLK_2192 [mcp], CLK_2198 [mcp], CLK_2217 [mcp], CLK_2610 [mcp], CLK_3589 [mcp], CLK_3639 [mcp], CLK_3762 [mcp]) + cheW/CLK_2130 [cheW] activates cheY/CLK_0443 [cheY], cheB and cheV by phosphorylation.
cheB inhibits CLK_0094 [mcp] group by demethylation.
cheR activates CLK_0094 [mcp] group by methylation.
CLK_1422 [vanSB]/CLK_3435 [vanSC] activates CLK_1423 [vanRB]/CLK_3434 [vanRC]/CLK_3553 [vanRC] by phosphorylation.
CLK_1423 [vanRB]/CLK_3434 [vanRC]/CLK_3553 [vanRC] induces expression of CLK_0007 [vanY]/CLK_0478 [vanY].
CLK_1759 [arlS]/CLK_2842 [arlS] activates CLK_1760 [arlR]/CLK_2843 [arlR] by phosphorylation.
CLK_1053 [nisK]/CLK_1381 [nisK] activates CLK_1052 [nisR]/CLK_1382 [nisR] by phosphorylation.
CLK_1052 [nisR]/CLK_1382 [nisR] induces expression of CLK_1053 [nisK]/CLK_1381 [nisK], CLK_1052 [nisR]/CLK_1382 [nisR], CLK_1049 [nisF], CLK_1050 [nisE] and CLK_1051 [nisG].
CLK_2725 [lytS] activates CLK_2724 [lytT] by phosphorylation.
CLK_0452 [agrD]/CLK_3520 [agrD]/CLK_3527 [agrD] is linked to CLK_0626 [agrC] via AIP-1/AIP-2/AIP-3.
CLK_0626 [agrC] activates CLK_0624 [agrA] by phosphorylation.
L-Glutamine is linked to CLK_0012 [glnK] (relation type not given).
CLK_0012 [glnK] activates CLK_0011 [glnL] by phosphorylation.
CLK_0011 [glnL] induces expression of glsA.
CLK_2127 [flgM] inhibits fliA.

[Genes]
CLK_1910: sensor histidine kinase [K07636; EC 2.7.13.3]
CLK_1911: putative phosphate regulon DNA-binding response regulator [K07658]
pstS (CLK_1909): phosphate ABC transporter, phosphate-binding protein [K02040]
CLK_3574: phosphate uptake ABC transporter, PhoT family, phosphate-binding protein [K02040]
CLK_3490: sensor histidine kinase [K07650; EC 2.7.13.3]
CLK_3489: DNA-binding response regulator [K07770]
CLK_3010: putative protease [K04771; EC 3.4.21.107]
CLK_2055: flagellin [K02406]
fliC (CLK_2082): flagellin [K02406]
CLK_2115: flagellin [K02406]
CLK_2116: flagellin [K02406]
CLK_3424: flagellin protein [K02406]
CLK_A0218: flagellin [K02406]
fliA (CLK_2029): RNA polymerase sigma factor for flagellar operon FliA [K02405]
CLK_1667: putative chemotaxis protein MotA [K02556]
motA (CLK_2040): chemotaxis protein MotA [K02556]
dnaA (CLK_3133): chromosomal replication initiator protein DnaA [K02313]
CLK_0833: peptide ABC transporter, Pep4E family, ATP-binding protein [K11631]
CLK_0834: peptide ABC transporter, Pep4E family, permease protein [K11632]
CLK_0837: sensor histidine kinase [K11633; EC 2.7.13.3]
CLK_3508: sensor histidine kinase [K11633; EC 2.7.13.3]
CLK_0836: DNA-binding response regulator [K11634]
CLK_3507: DNA-binding response regulator [K11634]
CLK_0838: peptide ABC transporter, Pep4E family, ATP-binding protein [K11635]
CLK_3510: peptide ABC transporter, Pep4E family, ATP-binding protein [K11635]
CLK_0839: peptide ABC transporter, Pep4E family, permease protein [K11636]
CLK_3511: peptide ABC transporter, Pep4E family, permease protein [K11636]
CLK_1422: sensor histidine kinase [K18345; EC 2.7.13.3]
CLK_3435: VanS [K18350; EC 2.7.13.3]
CLK_1423: DNA-binding response regulator [K18344]
CLK_3434: regulatory protein VanR [K18349]
CLK_3553: DNA-binding response regulator [K18349]
CLK_0007: D-alanyl-D-alanine carboxypeptidase family protein [K07260; EC 3.4.17.14]
CLK_0478: D-alanyl-D-alanine carboxypeptidase family protein [K07260; EC 3.4.17.14]
CLK_1759: sensor histidine kinase [K18940; EC 2.7.13.3]
CLK_2842: sensory transduction histidine kinase [K18940; EC 2.7.13.3]
CLK_1760: DNA-binding response regulator [K18941]
CLK_2843: alkaline phosphatase synthesis transcriptional regulatory protein PhoP [K18941]
CLK_1053: putative lantibiotic biosynthesis sensor histidine kinase [K20487; EC 2.7.13.3]
CLK_1381: sensor histidine kinase [K20487; EC 2.7.13.3]
CLK_1052: putative lantibiotic biosynthesis regulatory protein [K20488]
CLK_1382: DNA-binding response regulator [K20488]
CLK_1049: antibiotic ABC transporter, ATP-binding protein [K20490]
CLK_1050: putative lantibiotic ABC transporter, permease protein [K20491]
CLK_1051: putative lantibiotic ABC transporter, permease protein [K20492]
spo0A (CLK_1262): sporulation transcription factor Spo0A [K07699]
CLK_3389: malate dehydrogenase (oxaloacetate-decarboxylating) [K00027; EC 1.1.1.38]
CLK_2725: sensor histidine kinase [K07704; EC 2.7.13.3]
CLK_2724: DNA-binding response regulator, LytTr family [K07705]
CLK_1679: putative sodium extrusion ATP-binding protein NatA [K09697; EC 7.2.2.4]
CLK_1678: putative sodium extrusion protein NatB [K09696]
CLK_0453: putative AIP processing-secretion protein [K07813]
CLK_3519: putative accessory gene regulator protein B [K07813]
CLK_3526: putative accessory gene regulator protein B [K07813]
CLK_0452: hypothetical protein [K07800]
CLK_3520: putative lipoprotein [K07800]
CLK_3527: hypothetical protein [K07800]
CLK_0626: sensor histidine kinase [K07706; EC 2.7.13.3]
CLK_0624: DNA-binding response regulator, LytTr family [K07707]
CLK_1076: major facilitator family transporter [K08177]
csrA (CLK_2122): carbon storage regulator [K03563]
CLK_A0282: hypothetical protein [K02283; EC 7.4.2.8]
CLK_A0311: type II secretion system protein E [K02283; EC 7.4.2.8]
CLK_A0309: bacterial type II secretion system protein F domain [K12510]
CLK_A0308: bacterial type II secretion system protein F domain [K12511]
CLK_3033: putative glutamine synthetase [K01915; EC 6.3.1.2]
CLK_2238: CoA-transferase, A subunit [K01034; EC 2.8.3.8, 2.8.3.9]
CLK_2239: CoA-transferase, B subunit [K01035; EC 2.8.3.8, 2.8.3.9]
CLK_2598: thiolase [K00626; EC 2.3.1.9]
rpoN (CLK_3406): RNA polymerase sigma-54 factor [K03092]
CLK_1297: putative pilin [K02650]
hupS (CLK_1224): [Ni/Fe] hydrogenase, small subunit [K06282; EC 1.12.99.6]
hupL (CLK_1223): [Ni/Fe] hydrogenase, large subunit [K06281; EC 1.12.99.6]
cheR (CLK_2134): chemotaxis protein methyltransferase, CheR [K00575; EC 2.1.1.80]
CLK_0094: methyl-accepting chemotaxis protein [K03406]
CLK_0133: methyl-accepting chemotaxis protein [K03406]
CLK_0798: methyl-accepting chemotaxis protein [K03406]
CLK_1004: methyl-accepting chemotaxis protein [K03406]
CLK_1037: methyl-accepting chemotaxis protein [K03406]
CLK_1128: methyl-accepting chemotaxis protein [K03406]
CLK_1155: methyl-accepting chemotaxis protein [K03406]
CLK_1374: methyl-accepting chemotaxis protein [K03406]
CLK_1454: methyl-accepting chemotaxis protein [K03406]
CLK_1848: methyl-accepting chemotaxis protein [K03406]
CLK_2180: methyl-accepting chemotaxis protein [K03406]
CLK_2192: putative methyl-accepting chemotaxis protein TlpC [K03406]
CLK_2198: methyl-accepting chemotaxis protein [K03406]
CLK_2217: methyl-accepting chemotaxis protein [K03406]
CLK_2610: methyl-accepting chemotaxis protein [K03406]
CLK_3589: methyl-accepting chemotaxis protein [K03406]
CLK_3639: methyl-accepting chemotaxis protein [K03406]
CLK_3762: methyl-accepting chemotaxis protein [K03406]
CLK_2130: putative chemotaxis protein CheW [K03408]
cheW (CLK_2137): chemotaxis protein CheW [K03408]
cheA (CLK_2133): chemotaxis protein CheA [K03407; EC 2.7.13.3]
CLK_0443: response regulator [K03413]
cheY (CLK_2131): chemotaxis protein CheY [K03413]
cheB (CLK_2135): protein-glutamate methylesterase CheB [K03412; EC 3.1.1.61, 3.5.1.44]
cheV (CLK_1159): chemotaxis protein CheV [K03415]
CLK_0779: transcriptional regulator, Crp/Fnr family [K10914]
CLK_0012: sensor histidine kinase [K07717; EC 2.7.13.3]
CLK_0011: response regulator [K07719]
glsA (CLK_2195): glutaminase [K01425; EC 3.5.1.2]
mnaA (CLK_3323): UDP-N-acetylglucosamine 2-epimerase [K01791; EC 5.1.3.14]
CLK_2127: negative regulator of flagellin synthesis FlgM [K02398]

[Compounds on the reference map, across all species]
Oxygen; Orthophosphate; Pyruvate; L-Glutamate; D-Glucose; Manganese; Oxaloacetate; Zinc cation; Succinate; L-Aspartate; L-Glutamine; Copper; Nitrite; D-Glucose 6-phosphate; Fumarate; (S)-Malate; Citrate; Acetoacetate; CO; Potassium cation; Nitrate; Hydrogen; Nickel; Magnesium cation; Ubiquinone; Nitric oxide; L-Noradrenaline; Nitrogen; L-Adrenaline; Menaquinone; L-Fucose; Trimethylamine N-oxide; Bacitracin; Tetrathionate; (3R)-3-Hydroxydodecanoyl-[acyl-carrier protein]; 2-Demethylmenaquinone; Fe-enterobactin; Vancomycin; Lead; Polymyxin B; N-(3-(S)-Hydroxybutyryl)homoserine lactone; 3-Hydroxy-palmitic acid methyl ester; Ramoplanin A2; Colistin sulfate; Fe3+; AI-2; 3',5'-Cyclic diGMP; CAI-1; 12-Methyltetradecanoic acid; cis-11-Methyl-2-dodecenoic acid; AIP-1; CSP; AIP-2; AIP-3; AIP-4; AgrD1 peptide

[Related pathways]
Oxidative phosphorylation; Peptidoglycan biosynthesis; Nitrogen metabolism; Bacterial chemotaxis; Flagellar assembly; Bacterial secretion system
